# De Novo Triacylglycerol Biosynthesis TG(16:0/16:0/16:0) (SMP0073871, PW074887)

Organism: Bos taurus
Category: Metabolite Pathway / Metabolic
Propagated by homology from SMP0015901

## Summary
A triglyceride (TG, triacylglycerol, TAG, or triacylglyceride) is an ester derived from glycerol and three fatty acids. Triglycerides are the main constituents of body fat in humans and other animals, as well as vegetable fat. They are also present in the blood to enable the bidirectional transference of adipose fat and blood glucose from the liver, and are a major component of human skin oils (Wikipedia). De novo biosynthesis of triglycerides is also known as the phosphatidic acid pathway, and it is mainly associated with the liver and adipose tissue. All membrane-localized enzymes are coloured dark green in the image. First, dihydroxyacetone phosphate (or glycerone phosphate) from glycolysis is used by the cytosolic enzyme glycerol-3-phosphate dehydrogenase [NAD(+)] to synthesize sn-glycerol 3-phosphate. Second, the mitochondrial outer membrane enzyme glycerol-3-phosphate acyltransferase esterifies an acyl-group to the sn-1 position of sn-glycerol 3-phosphate to form 1-acyl-sn-glycerol 3-phosphate (lysophosphatidic acid or LPA). The next three steps are localized to the endoplasmic reticulum membrane. The enzyme 1-acyl-sn-glycerol-3-phosphate acyltransferase converts LPA into phosphatidic acid (1,2-diacyl-sn-glycerol 3-phosphate) by esterifying an acyl-group to the sn-2 position of the glycerol backbone. Next, magnesium-dependent phosphatidate phosphatase catalyzes the conversion of phosphatidic acid into diacylglycerol. Last, the enzyme diacylglycerol O-acyltransferase synthesizes triacylglycerol from diacylglycerol and a fatty acyl-CoA.

## Proteins
Glycerol-3-phosphate dehydrogenase [NAD(+)], cytoplasmic (GPD1, Q5EA88); Dihydroxyacetone phosphate acyltransferase (GNPAT, A4IF87); Lipin 1 (LPIN1, E1BPE8); Diacylglycerol O-acyltransferase 1 (DGAT1, Q8MK44); 1-acyl-sn-glycerol-3-phosphate acyltransferase alpha (AGPAT1, Q95JH2)

## Metabolites
Coenzyme A; DG(16:0/16:0/0:0); Dihydroxyacetone phosphate; Glycerol 3-phosphate; Hydrogen Ion; LPA(16:0/0:0); NAD; NADH; PA(16:0/16:0); Palmityl-CoA; Phosphate; TG(16:0/16:0/16:0)[iso]; Water

## Reactions
1. NADH + Dihydroxyacetone phosphate + Hydrogen Ion => NAD + Glycerol 3-phosphate; catalyst: Glycerol-3-phosphate dehydrogenase [NAD(+)], cytoplasmic (GPD1)
2. Palmityl-CoA + Glycerol 3-phosphate => Coenzyme A + LPA(16:0/0:0); catalyst: Dihydroxyacetone phosphate acyltransferase (GNPAT)
3. Transport: LPA(16:0/0:0) [Mitochondrial Outer Membrane] => LPA(16:0/0:0) [Endoplasmic Reticulum Membrane]
4. Palmityl-CoA + LPA(16:0/0:0) => Coenzyme A + PA(16:0/16:0); catalyst: 1-acyl-sn-glycerol-3-phosphate acyltransferase alpha (AGPAT1)
5. Water + PA(16:0/16:0) => DG(16:0/16:0/0:0) + Phosphate; catalyst: Lipin 1 (LPIN1)
6. Palmityl-CoA + DG(16:0/16:0/0:0) => Coenzyme A + TG(16:0/16:0/16:0)[iso]; catalyst: Diacylglycerol O-acyltransferase 1 (DGAT1)

## Linked pathways
Glycolysis via Dihydroxyacetone phosphate

## References
PMID 8944226, PMID 16305752, PMID 11860120, PMID 19393038, PMID 11827942, PMID 12077321